AGORA2 Lachnoclostridium nov ERR171281: Respiration
Organism: Lachnoclostridium nov ERR171281
18 reactions and 33 genes.
Reactions are grouped by the subsystem they have in other AGORA2 strains.

1. ATP synthase (four protons for one ATP), EC 3.6.3.14
   ADP [cytoplasm] + 4 H+ [extracellular] + phosphate [cytoplasm] => ATP [cytoplasm] + H2O [cytoplasm] + 3 H+ [cytoplasm]
   Genes: unknown gene and (ERR171281.contigs.RAST.CDS.4177 or ERR171281.contigs.RAST.CDS.821) and (ERR171281.contigs.RAST.CDS.819 or ERR171281.contigs.RAST.CDS.4175) and (ERR171281.contigs.RAST.CDS.4174 or ERR171281.contigs.RAST.CDS.818) and (ERR171281.contigs.RAST.CDS.822 or ERR171281.contigs.RAST.CDS.4178) and unknown genes and (ERR171281.contigs.RAST.CDS.820 or ERR171281.contigs.RAST.CDS.4176) and unknown gene

2. cytochrome oxidase bd (ubiquinol-8: 2 protons), EC 1.10.3.14
   2 H+ [cytoplasm] + 0.5 O2 [cytoplasm] + Ubiquinol-8 [cytoplasm] => H2O [cytoplasm] + 2 H+ [extracellular] + Ubiquinone-8 [cytoplasm]
   Genes: ERR171281.contigs.RAST.CDS.2321 or (ERR171281.contigs.RAST.CDS.4917 and ERR171281.contigs.RAST.CDS.4918) or unknown genes and ERR171281.contigs.RAST.CDS.4854 and unknown genes or (ERR171281.contigs.RAST.CDS.4945 and ERR171281.contigs.RAST.CDS.4946 and ERR171281.contigs.RAST.CDS.4943 and ERR171281.contigs.RAST.CDS.5284 and (ERR171281.contigs.RAST.CDS.5285 or ERR171281.contigs.RAST.CDS.3921) and ERR171281.contigs.RAST.CDS.4944)

3. hydrogenase (ubiquinone-8: 2 protons), EC 1.12.99.6
   Hydrogen [cytoplasm] + 2 H+ [cytoplasm] + Ubiquinone-8 [cytoplasm] => 2 H+ [extracellular] + Ubiquinol-8 [cytoplasm]
   Genes: ERR171281.contigs.RAST.CDS.4918 and unknown genes

4. NADH dehydrogenase (ubiquinone-8 ), EC 1.6.5.3
   H+ + NADH + Ubiquinone-8 => NAD+ + Ubiquinol-8  (cytoplasm)
   Genes: ERR171281.contigs.RAST.CDS.2836 or ERR171281.contigs.RAST.CDS.5126 or ERR171281.contigs.RAST.CDS.5130 or ERR171281.contigs.RAST.CDS.1311

5. NADH dehydrogenase (ubiquinone-8 & 3.5 protons), EC 1.6.5.3
   4.5 H+ [cytoplasm] + NADH [cytoplasm] + Ubiquinone-8 [cytoplasm] => 3.5 H+ [extracellular] + NAD+ [cytoplasm] + Ubiquinol-8 [cytoplasm]
   Genes: ERR171281.contigs.RAST.CDS.4651

6. Nitrate reductase (Ubiquinol-8), EC 1.7.99.4
   2 H+ [cytoplasm] + Nitrate [cytoplasm] + Ubiquinol-8 [cytoplasm] => H2O [cytoplasm] + 2 H+ [extracellular] + Nitrite [cytoplasm] + Ubiquinone-8 [cytoplasm]
   Genes: ERR171281.contigs.RAST.CDS.4454 and ERR171281.contigs.RAST.CDS.4457 and ERR171281.contigs.RAST.CDS.4455 and ERR171281.contigs.RAST.CDS.4456

7. nitrite Reductase (NADH), EC 1.7.1.15
   5 H+ + 3 NADH + Nitrite => 2 H2O + 3 NAD+ + Ammonium  (cytoplasm)
   Genes: ERR171281.contigs.RAST.CDS.4459 and ERR171281.contigs.RAST.CDS.4460 and unknown gene

8. Nitrite reductase (NADP), EC 1.7.1.4
   5 H+ + 3 NADPH + Nitrite => 2 H2O + 3 NADP+ + Ammonium  (cytoplasm)
   Genes: ERR171281.contigs.RAST.CDS.4460 or ERR171281.contigs.RAST.CDS.4459

9. cytochrome oxidase bd (menaquinol-8: 2 protons), EC 1.10.3.12
   2 H+ [cytoplasm] + Menaquinol 8 [cytoplasm] + 0.5 O2 [cytoplasm] => H2O [cytoplasm] + 2 H+ [extracellular] + Menaquinone 8 [cytoplasm]
   Genes: ERR171281.contigs.RAST.CDS.2321 or ERR171281.contigs.RAST.CDS.4918 or ERR171281.contigs.RAST.CDS.4917 or ERR171281.contigs.RAST.CDS.4854

10. NADH dehydrogenase (menaquinone-8 & 0 protons), EC 1.6.5.3
   H+ + Menaquinone 8 + NADH => Menaquinol 8 + NAD+  (cytoplasm)
   Genes: ERR171281.contigs.RAST.CDS.5130 or ERR171281.contigs.RAST.CDS.5126 or ERR171281.contigs.RAST.CDS.2836 or ERR171281.contigs.RAST.CDS.1311

11. Dimethyl sulfoxide reductase (Menaquinol 8), EC 1.8.5.3
   Dimethyl sulfoxide + Menaquinol 8 => Dimethyl sulfide + H2O + Menaquinone 8  (cytoplasm)
   Genes: ERR171281.contigs.RAST.CDS.384 and unknown genes

12. NADH dehydrogenase (menaquinone-8 & 2 protons), EC 1.6.5.3
   3 H+ [cytoplasm] + Menaquinone 8 [cytoplasm] + NADH [cytoplasm] => 2 H+ [extracellular] + Menaquinol 8 [cytoplasm] + NAD+ [cytoplasm]
   Genes: ERR171281.contigs.RAST.CDS.4651

13. Nitrate reductase (Menaquinol-8), EC 1.7.99.4
   2 H+ [cytoplasm] + Menaquinol 8 [cytoplasm] + Nitrate [cytoplasm] => H2O [cytoplasm] + 2 H+ [extracellular] + Menaquinone 8 [cytoplasm] + Nitrite [cytoplasm]
   Genes: ERR171281.contigs.RAST.CDS.4460 or (ERR171281.contigs.RAST.CDS.4455 and ERR171281.contigs.RAST.CDS.4456 and ERR171281.contigs.RAST.CDS.4454 and ERR171281.contigs.RAST.CDS.4457)

14. Trimethylamine N-oxide reductase (menaquinol 8), EC 1.6.6.9
   H+ + Menaquinol 8 + Trimethylamine N-oxide => H2O + Menaquinone 8 + trimethylamine  (cytoplasm)
   Genes: unknown genes and ERR171281.contigs.RAST.CDS.384

15. Dimethyl sulfoxide reductase (Demethylmenaquinol 8), EC 1.8.5.3
   2-Demethylmenaquinol 8 + Dimethyl sulfoxide => 2-Demethylmenaquinone 8 + Dimethyl sulfide + H2O  (cytoplasm)
   Genes: unknown genes and ERR171281.contigs.RAST.CDS.384

16. NADH dehydrogenase (demethylmenaquinone-8 & 2.8 protons), EC 1.6.5.3
   2-Demethylmenaquinone 8 [cytoplasm] + 3.8 H+ [cytoplasm] + NADH [cytoplasm] => 2-Demethylmenaquinol 8 [cytoplasm] + 2.8 H+ [extracellular] + NAD+ [cytoplasm]
   Genes: ERR171281.contigs.RAST.CDS.4651

17. Trimethylamine N-oxide reductase (demethylmenaquinol 8), EC 1.6.6.9
   2-Demethylmenaquinol 8 + H+ + Trimethylamine N-oxide => 2-Demethylmenaquinone 8 + H2O + trimethylamine  (cytoplasm)
   Genes: unknown genes and ERR171281.contigs.RAST.CDS.384

18. NADH dehydrogenase (demethylmenaquinone-8 & 0 protons), EC 1.6.5.3
   2-Demethylmenaquinone 8 + H+ + NADH => 2-Demethylmenaquinol 8 + NAD+  (cytoplasm)
   Genes: ERR171281.contigs.RAST.CDS.2836 or ERR171281.contigs.RAST.CDS.5126 or ERR171281.contigs.RAST.CDS.5130 or ERR171281.contigs.RAST.CDS.1311